Starch and sucrose metabolism - Thermotoga petrophila RKU-1
KEGG pathway tpt00500
Organism: Thermotoga petrophila RKU-1 (Prokaryotes > Bacteria > Thermotogota > Thermotoga)
The steps and any description are KEGG's general ones. This genome's genes are matched to them by orthology.
Class: Metabolism > Carbohydrate metabolism

[Glycogen biosynthesis, glucose-1P => glycogen/starch (module M00854, complete in this genome)]
Step 1: D-Glucose 1-phosphate => UDP-glucose. Reaction R00289. No gene is listed for this step.
Step 2: UDP-glucose => Amylose. Reaction R00292. No gene is listed for this step.
Step 3: From the substrate of step 1: D-Glucose 1-phosphate => ADP-glucose. ATP + D-Glucose 1-phosphate <=> Diphosphate + ADP-glucose (R00948, EC 2.7.7.27). Catalysed by glucose-1-phosphate adenylyltransferase: Tpet_0684, Tpet_0685.
Step 4: ADP-glucose => Amylose. ADP-glucose + Amylose <=> ADP + Amylose (R02421, EC 2.4.1.21). Catalysed by starch synthase: Tpet_0032.
Step 5: Amylose <=> Starch (R02110, EC 2.4.1.18). Catalysed by 1,4-alpha-glucan branching enzyme: Tpet_1356.

[Further reactions]
* Starch => D-Glucose 1-phosphate. Starch + Orthophosphate <=> Amylose + D-Glucose 1-phosphate (R02111, EC 2.4.1.1). Catalysed by glycogen phosphorylase: Tpet_1581; 4-alpha-glucanotransferase: Tpet_0554; pullulanase: Tpet_0959.
* D-Glucose => D-Glucose 6-phosphate. ATP + D-Glucose <=> ADP + D-Glucose 6-phosphate (R00299, EC 2.7.1.2). Catalysed by glucokinase: Tpet_1323.
* D-Glucose + ADP-glucose => alpha,alpha-Trehalose. ADP-glucose + D-Glucose <=> alpha,alpha-Trehalose + ADP (R08946, EC 2.4.1.245). Catalysed by trehalose synthase: Tpet_0528.
* D-Glucose + UDP-glucose => alpha,alpha-Trehalose. UDP-glucose + D-Glucose <=> alpha,alpha-Trehalose + UDP (R11306, EC 2.4.1.245). Catalysed by trehalose synthase: Tpet_0528.
* D-Glucose 6-phosphate <=> D-Fructose 6-phosphate (R00771, EC 5.3.1.9). Catalysed by glucose-6-phosphate isomerase: Tpet_1398.
* Cellobiose => D-Glucose. Cellobiose + H2O <=> 2 D-Glucose (R00306, EC 3.2.1.21). Catalysed by beta-glucosidase: Tpet_0898; beta-glucosidase: Tpet_0952.
* Cellobiose => D-Glucose 1-phosphate + D-Glucose. Cellobiose + Orthophosphate <=> D-Glucose 1-phosphate + D-Glucose (R00952, EC 2.4.1.20). Catalysed by cellobiose phosphorylase: Tpet_0951.
* 6-Phospho-beta-D-glucosyl-(1,4)-D-glucose => D-Glucose 6-phosphate + D-Glucose. 6-Phospho-beta-D-glucosyl-(1,4)-D-glucose + H2O <=> D-Glucose + D-Glucose 6-phosphate (R00839, EC 3.2.1.86). Catalysed by 6-phospho-beta-glucosidase: Tpet_1490.
* Cellulose => Cellodextrin. Cellulose + H2O <=> Cellulose + Cellodextrin (R11307, EC 3.2.1.4). Catalysed by endoglucanase: Tpet_1268.
* Cellodextrin => Cellobiose + D-Glucose. Cellodextrin + (n-2) H2O <=> (n-2) D-Glucose + Cellobiose (R02887, EC 3.2.1.21). Catalysed by beta-glucosidase: Tpet_0898; beta-glucosidase: Tpet_0952.
* Cellodextrin <=> Cellobiose (R11308, EC 3.2.1.4). Catalysed by endoglucanase: Tpet_1268.
* Starch <=> Dextrin + Maltose (R02112, EC 3.2.1.1, 3.2.1.133). Catalysed by alpha-amylase: Tpet_0965; cyclomaltodextrinase / maltogenic alpha-amylase / neopullulanase: Tpet_0969, Tpet_1141.
* Maltose => D-Glucose + Amylose. Amylose + n D-Glucose <=> n Maltose (R05196, EC 2.4.1.25). Catalysed by 4-alpha-glucanotransferase: Tpet_0554.
* Cyclomaltodextrin => Maltodextrin. Cyclomaltodextrin + H2O <=> Maltodextrin (R03122, EC 3.2.1.54). Catalysed by cyclomaltodextrinase / maltogenic alpha-amylase / neopullulanase: Tpet_0969, Tpet_1141.
* Maltodextrin => Maltose. Maltodextrin + H2O <=> Maltose (R11262, EC 3.2.1.1, 3.2.1.133). Catalysed by alpha-amylase: Tpet_0965; cyclomaltodextrinase / maltogenic alpha-amylase / neopullulanase: Tpet_0969, Tpet_1141.
* Sucrose => D-Glucose + D-Fructose. Sucrose + H2O <=> D-Fructose + D-Glucose (R00801, EC 3.2.1.26). Catalysed by beta-fructofuranosidase: Tpet_1379.
* D-Fructose => D-Fructose 6-phosphate. ATP + D-Fructose <=> ADP + D-Fructose 6-phosphate (R00760, EC 2.7.1.4). Catalysed by fructokinase: Tpet_0616.
* Sucrose 6-phosphate => D-Fructose + D-Glucose 6-phosphate. Sucrose 6-phosphate + H2O <=> D-Fructose + D-Glucose 6-phosphate (R03921, EC 3.2.1.26). Catalysed by beta-fructofuranosidase: Tpet_1379.
* beta-D-Glucoside => D-Glucose. beta-D-Glucoside + H2O <=> D-Glucose + ROH (R03527, EC 3.2.1.21). Catalysed by beta-glucosidase: Tpet_0898; beta-glucosidase: Tpet_0952.

[Modules complete in this genome]
* Glycogen biosynthesis, glucose-1P => glycogen/starch (M00854)
